One subsystem of TBepi2754Balanced (celawson87/reverseEcology), a genome-scale metabolic model of an organism or community that the file does not name: 7 reactions and 6 genes.

- Citrate ⇌ Isocitrate in the cytoplasm. citrate hydro-lyase (EC 4.2.1.3), encoded by unknown genes and kb|g.236047.CDS.1162.
- NADP + Isocitrate ⇌ H+ + Oxalosuccinate + NADPH in the cytoplasm. Isocitrate:NADP+ oxidoreductase (decarboxylating) (EC 1.1.1.42), encoded by kb|g.236047.CDS.240.
- H+ + Oxalosuccinate → CO2 + 2-Oxoglutarate in the cytoplasm. Oxalosuccinate:NADP+ oxidoreductase (decarboxylating) (EC 1.1.1.42), encoded by kb|g.236047.CDS.240.
- H+ + CO2 + Succinyl-CoA + Reducedferredoxin ⇌ CoA + 2-Oxoglutarate + Oxidizedferredoxin in the cytoplasm. 2-oxoglutarate synthase (rev) (EC 1.2.7.3), encoded by kb|g.236047.CDS.1345 or kb|g.236047.CDS.1346.
- L-Malate ⇌ Fumarate + H2O in the cytoplasm. (S)-Malate hydro-lyase (EC 4.2.1.2), encoded by kb|g.236047.CDS.837.
- Citrate ⇌ H2O + cis-Aconitate in the cytoplasm. citrate hydro-lyase (EC 4.2.1.3, 4.2.1.4), encoded by unknown gene and kb|g.236047.CDS.1162.
- Dihydrolipoamide + Succinyl-CoA ⇌ CoA + S-Succinyldihydrolipoamide in the cytoplasm. succinyl-CoA:enzyme N6-(dihydrolipoyl)lysine S-succinyltransferase (EC 2.3.1.61), encoded by kb|g.236047.CDS.661.

Subsystem: TCA Cycle